A KEGG organism pathway
Organism: Halomonas sp. 'Soap Lake #7' (Prokaryotes > Bacteria > other Gammaproteobacteria > Halomonas)
Derived from the reference map by orthology, which does not show that the pathway is active here.
Only part of this genome's gene assignments is listed here. (part 10 of 10)

[Further reactions]
- Nicotinamide-beta-riboside <=> Nicotinamide. Nicotinamide-beta-riboside + Orthophosphate <=> Nicotinamide + alpha-D-Ribose 1-phosphate (R02294, EC 2.4.2.1). Catalysed by purine-nucleoside phosphorylase: B2G49_01960.
- Nicotinamide-beta-riboside <=> Nicotinamide D-ribonucleotide. Nicotinamide D-ribonucleotide + H2O <=> Nicotinamide-beta-riboside + Orthophosphate (R02323, EC 3.1.3.5). Catalysed by 5'/3'-nucleotidase: B2G49_12525.
- Nicotinamide D-ribonucleotide <=> NAD+. NAD+ + H2O <=> AMP + Nicotinamide D-ribonucleotide (R00103, EC 3.6.1.22, 3.6.1.9). Catalysed by NAD+ diphosphatase: B2G49_07595; nucleoside triphosphate diphosphatase: B2G49_05710.
- Nicotinamide D-ribonucleotide <=> NAD+. ATP + Nicotinamide D-ribonucleotide <=> Diphosphate + NAD+ (R00137, EC 2.7.7.1, 2.7.7.18). Catalysed by nicotinate-nucleotide adenylyltransferase: B2G49_08815; bifunctional NMN adenylyltransferase/nudix hydrolase: B2G49_07070.
- Nicotinamide D-ribonucleotide <=> Nicotinate D-ribonucleotide. Nicotinamide D-ribonucleotide + H2O <=> Nicotinate D-ribonucleotide + Ammonia (R02322, EC 3.5.1.42). Catalysed by nicotinamide-nucleotide amidase: B2G49_12905.
- L-Rhamnonate <=> 2-Dehydro-3-deoxy-L-rhamnonate. L-Rhamnonate <=> 2-Dehydro-3-deoxy-L-rhamnonate + H2O (R03774, EC 4.2.1.90). Catalysed by L-rhamnonate dehydratase: B2G49_01740.
- Deoxycytidine <=> Deoxyuridine. Deoxycytidine + H2O <=> Deoxyuridine + Ammonia (R02485, EC 3.5.4.5). Catalysed by cytidine deaminase: B2G49_01955.
- Deoxyuridine <=> dUMP. dUMP + H2O <=> Deoxyuridine + Orthophosphate (R02102, EC 3.1.3.5). Catalysed by 5'/3'-nucleotidase: B2G49_12525.
- Deoxyuridine <=> Uracil. Deoxyuridine + Orthophosphate <=> Uracil + 2-Deoxy-D-ribose 1-phosphate (R02484, EC 2.4.2.4, 2.4.2.1). Catalysed by thymidine phosphorylase: B2G49_01970; purine-nucleoside phosphorylase: B2G49_01960.
- (R)-Lactaldehyde <=> Methylglyoxal. (R)-Lactaldehyde + NAD+ <=> Methylglyoxal + NADH + H+ (R02527, EC 1.1.1.79). Catalysed by glyoxylate/hydroxypyruvate reductase: B2G49_12690, B2G49_17485.
- (R)-S-Lactoylglutathione <=> Methylglyoxal. (R)-S-Lactoylglutathione <=> Glutathione + Methylglyoxal (R02530, EC 4.4.1.5). Catalysed by lactoylglutathione lyase: B2G49_13800, B2G49_20170.
- 2-Keto-D-gluconic acid <=> 6-Phospho-2-dehydro-D-gluconate. ATP + 2-Keto-D-gluconic acid <=> ADP + 6-Phospho-2-dehydro-D-gluconate (R02658, EC 2.7.1.13). Catalysed by dehydrogluconokinase: B2G49_04680.
- 6-Phospho-2-dehydro-D-gluconate <=> 6-Phospho-D-gluconate. 6-Phospho-D-gluconate + NAD+ <=> 6-Phospho-2-dehydro-D-gluconate + NADH + H+ (R02032, EC 1.1.1.43). Catalysed by phosphogluconate 2-dehydrogenase: B2G49_04675.
- 6-Phospho-2-dehydro-D-gluconate <=> 6-Phospho-D-gluconate. 6-Phospho-D-gluconate + NADP+ <=> 6-Phospho-2-dehydro-D-gluconate + NADPH + H+ (R02034, EC 1.1.1.43). Catalysed by phosphogluconate 2-dehydrogenase: B2G49_04675.
- beta-D-Fructose 6-phosphate <=> alpha-D-Glucose 6-phosphate. alpha-D-Glucose 6-phosphate <=> beta-D-Fructose 6-phosphate (R02740, EC 5.3.1.9). Catalysed by glucose-6-phosphate isomerase: B2G49_04840, B2G49_09685.
- 2-Deoxy-D-ribose 1-phosphate <=> 2-Deoxy-D-ribose 5-phosphate (R02749, EC 5.4.2.7). Catalysed by phosphopentomutase: B2G49_01965.
- 2-Deoxy-D-ribose 5-phosphate <=> D-Glyceraldehyde 3-phosphate. 2-Deoxy-D-ribose 5-phosphate <=> D-Glyceraldehyde 3-phosphate + Acetaldehyde (R01066, EC 4.1.2.4). Catalysed by deoxyribose-phosphate aldolase: B2G49_01975.
- 3-Oxoacyl-[acyl-carrier protein] <=> (3R)-3-Hydroxyacyl-[acyl-carrier protein]. (3R)-3-Hydroxyacyl-[acyl-carrier protein] + NADP+ <=> 3-Oxoacyl-[acyl-carrier protein] + NADPH + H+ (R02767, EC 1.1.1.100). Catalysed by 3-oxoacyl-[acyl-carrier protein] reductase: fabG, B2G49_17210, B2G49_20745.
- (3R)-3-Hydroxyacyl-[acyl-carrier protein] <=> trans-2,3-Dehydroacyl-[acyl-carrier protein]. (3R)-3-Hydroxyacyl-[acyl-carrier protein] <=> trans-2,3-Dehydroacyl-[acyl-carrier protein] + H2O (R10208, EC 4.2.1.59). Catalysed by 3-hydroxyacyl-[acyl-carrier protein] dehydratase / trans-2-decenoyl-[acyl-carrier protein] isomerase: B2G49_19770; 3-hydroxyacyl-[acyl-carrier-protein] dehydratase: B2G49_13885.
- UDP-N-acetylmuramoyl-L-alanine <=> UDP-N-acetylmuramoyl-L-alanyl-D-glutamate. ATP + UDP-N-acetylmuramoyl-L-alanine + D-Glutamate <=> ADP + Orthophosphate + UDP-N-acetylmuramoyl-L-alanyl-D-glutamate (R02783, EC 6.3.2.9). Catalysed by UDP-N-acetylmuramoylalanine--D-glutamate ligase: B2G49_05300.
- UDP-N-acetylmuramoyl-L-alanyl-gamma-D-glutamyl-L-lysine <=> UDPMurNAc(oyl-L-Ala-D-gamma-Glu-L-Lys-D-Ala-D-Ala). ATP + UDP-N-acetylmuramoyl-L-alanyl-gamma-D-glutamyl-L-lysine + D-Alanyl-D-alanine <=> ADP + Orthophosphate + UDPMurNAc(oyl-L-Ala-D-gamma-Glu-L-Lys-D-Ala-D-Ala) (R04573, EC 6.3.2.10). Catalysed by UDP-N-acetylmuramoyl-tripeptide--D-alanyl-D-alanine ligase: B2G49_05290.
- UDPMurNAc(oyl-L-Ala-D-gamma-Glu-L-Lys-D-Ala-D-Ala) <=> MurAc(oyl-L-Ala-D-gamma-Glu-L-Lys-D-Ala-D-Ala)-diphospho-undecaprenol. UDPMurNAc(oyl-L-Ala-D-gamma-Glu-L-Lys-D-Ala-D-Ala) + di-trans,poly-cis-Undecaprenyl phosphate <=> UMP + MurAc(oyl-L-Ala-D-gamma-Glu-L-Lys-D-Ala-D-Ala)-diphospho-undecaprenol (R05629, EC 2.7.8.13). Catalysed by phospho-N-acetylmuramoyl-pentapeptide-transferase: B2G49_05295.
- MurAc(oyl-L-Ala-D-gamma-Glu-L-Lys-D-Ala-D-Ala)-diphospho-undecaprenol <=> Undecaprenyl-diphospho-N-acetylmuramoyl-(N-acetylglucosamine)-L-alanyl-gamma-D-glutamyl-L-lysyl-D-alanyl-D-alanine. MurAc(oyl-L-Ala-D-gamma-Glu-L-Lys-D-Ala-D-Ala)-diphospho-undecaprenol + UDP-N-acetyl-alpha-D-glucosamine <=> Undecaprenyl-diphospho-N-acetylmuramoyl-(N-acetylglucosamine)-L-alanyl-gamma-D-glutamyl-L-lysyl-D-alanyl-D-alanine + UDP (R05662, EC 2.4.1.227). Catalysed by UDP-N-acetylglucosamine--N-acetylmuramyl-(pentapeptide) pyrophosphoryl-undecaprenol N-acetylglucosamine transferase: B2G49_05310.
- XTP <=> Xanthosine 5'-phosphate. XTP + H2O <=> Xanthosine 5'-phosphate + Diphosphate (R02720, EC 3.6.1.66). Catalysed by XTP/dITP diphosphohydrolase: B2G49_19015.
- 5-Hydroxyindoleacetaldehyde <=> Serotonin. Serotonin + H2O + Oxygen <=> 5-Hydroxyindoleacetaldehyde + Ammonia + Hydrogen peroxide (R02908, EC 1.4.3.4). Catalysed by monoamine oxidase: B2G49_01120.
- Pantetheine <=> Pantetheine 4'-phosphate. ATP + Pantetheine <=> ADP + Pantetheine 4'-phosphate (R02971, EC 2.7.1.33). Catalysed by type III pantothenate kinase: B2G49_19900.
- UDP-N-acetylmuramoyl-L-alanine <=> UDP-N-acetylmuramate. ATP + UDP-N-acetylmuramate + L-Alanine <=> ADP + Orthophosphate + UDP-N-acetylmuramoyl-L-alanine (R03193, EC 6.3.2.8). Catalysed by UDP-N-acetylmuramate--alanine ligase: B2G49_05315.
- 4-Trimethylammoniobutanal <=> 4-Trimethylammoniobutanoate. 4-Trimethylammoniobutanal + NAD+ + H2O <=> 4-Trimethylammoniobutanoate + NADH + H+ (R03283, EC 1.2.1.3). Catalysed by aldehyde dehydrogenase (NAD+): B2G49_15590, B2G49_15635, B2G49_18605.
- 2-Carboxy-2,5-dihydro-5-oxofuran-2-acetate <=> 3-Carboxy-cis,cis-muconate (R03307, EC 5.5.1.2). Catalysed by 3-carboxy-cis,cis-muconate cycloisomerase: B2G49_18425.
- 3-Carboxy-cis,cis-muconate <=> 3,4-Dihydroxybenzoate. 3,4-Dihydroxybenzoate + Oxygen <=> 3-Carboxy-cis,cis-muconate (R01631, EC 1.13.11.3). Catalysed by protocatechuate 3,4-dioxygenase, alpha subunit: B2G49_18390; protocatechuate 3,4-dioxygenase, beta subunit: B2G49_18395.
- 2-Carboxy-2,5-dihydro-5-oxofuran-2-acetate <=> 2-Oxo-2,3-dihydrofuran-5-acetate. 2-Carboxy-2,5-dihydro-5-oxofuran-2-acetate <=> 2-Oxo-2,3-dihydrofuran-5-acetate + CO2 (R03470, EC 4.1.1.44). Catalysed by 4-carboxymuconolactone decarboxylase: B2G49_01195; 3-oxoadipate enol-lactonase / 4-carboxymuconolactone decarboxylase: B2G49_18405.
- 3'-AMP <=> Adenosine. 3'-AMP + H2O <=> Adenosine + Orthophosphate (R01562, EC 3.1.3.6). Catalysed by 5'/3'-nucleotidase: B2G49_12525.
- 3'-UMP <=> Uridine. 3'-UMP + H2O <=> Uridine + Orthophosphate (R01877, EC 3.1.3.6). Catalysed by 5'/3'-nucleotidase: B2G49_12525.
- Carbamate <=> Carbamoyl phosphate. ATP + Carbamate <=> ADP + Carbamoyl phosphate (R01395, EC 2.7.2.2, 6.3.5.5). Catalysed by carbamate kinase: B2G49_02120; carbamoyl-phosphate synthase large subunit: carB; carbamoyl-phosphate synthase small subunit: B2G49_20875.
- L-Selenocysteine <=> L-Alanine + Hydrogen selenide. L-Selenocysteine + Reduced acceptor <=> Hydrogen selenide + L-Alanine + Acceptor (R03599, EC 4.4.1.16). Catalysed by cysteine desulfurase / selenocysteine lyase: B2G49_09890.
- Hydrogen selenide <=> Selenophosphoric acid. ATP + Hydrogen selenide + H2O <=> AMP + Selenophosphoric acid + Orthophosphate (R03595, EC 2.7.9.3). Catalysed by selenide, water dikinase: B2G49_21195.
- Linoleate <=> Phosphatidylcholine. Phosphatidylcholine + H2O <=> 1-Acyl-sn-glycero-3-phosphocholine + Linoleate (R07064, EC 3.1.1.4). Catalysed by phospholipase A1/A2: B2G49_03945.
- Glutaminyl-tRNA <=> L-Glutamine. ATP + L-Glutamine + tRNA(Gln) <=> AMP + Diphosphate + Glutaminyl-tRNA (R03652, EC 6.1.1.18). Catalysed by glutaminyl-tRNA synthetase: B2G49_07755.
- Aminoacetone <=> Methylglyoxal. Aminoacetone + H2O + Oxygen <=> Methylglyoxal + Ammonia + Hydrogen peroxide (R02529, EC 1.4.3.4). Catalysed by monoamine oxidase: B2G49_01120.
- Phylloquinone <=> Phylloquinol. Phylloquinone + NADH + H+ <=> Phylloquinol + NAD+ (R03816, EC 1.6.5.2). Catalysed by NAD(P)H dehydrogenase (quinone): B2G49_02685; NAD(P)H dehydrogenase (quinone): B2G49_07330, B2G49_09140, B2G49_11325.
- Glutaminyl-tRNA <=> L-Glutamyl-tRNA(Gln). Glutaminyl-tRNA + L-Glutamate + Orthophosphate + ADP <=> L-Glutamyl-tRNA(Gln) + L-Glutamine + ATP + H2O (R03905, EC 6.3.5.7). Catalysed by aspartyl-tRNA(Asn)/glutamyl-tRNA(Gln) amidotransferase subunit A: B2G49_02735, B2G49_05035, B2G49_15175, B2G49_15685; aspartyl-tRNA(Asn)/glutamyl-tRNA(Gln) amidotransferase subunit B: gatB (B2G49_05030); aspartyl-tRNA(Asn)/glutamyl-tRNA(Gln) amidotransferase subunit C: B2G49_05040.
- 3'-CMP <=> Cytidine. 3'-CMP + H2O <=> Cytidine + Orthophosphate (R02370, EC 3.1.3.6). Catalysed by 5'/3'-nucleotidase: B2G49_12525.
- 2-Hydroxyglutarate <=> 2-Hydroxyglutaryl-CoA. Acetyl-CoA + 2-Hydroxyglutarate <=> Acetate + 2-Hydroxyglutaryl-CoA (R04000, EC 2.8.3.12). Catalysed by glutaconate CoA-transferase, subunit A: B2G49_18420; glutaconate CoA-transferase, subunit B: B2G49_18415.
- 3-Hydroxyisovaleryl-CoA <=> 3-Methylcrotonyl-CoA. 3-Hydroxyisovaleryl-CoA <=> 3-Methylcrotonyl-CoA + H2O (R04137, EC 4.2.1.17). Catalysed by enoyl-CoA hydratase: B2G49_16845; 3-hydroxyacyl-CoA dehydrogenase / enoyl-CoA hydratase / 3-hydroxybutyryl-CoA epimerase / enoyl-CoA isomerase: B2G49_09960.
- 2-Aminoethylphosphonate <=> Phosphonoacetaldehyde. 2-Aminoethylphosphonate + Pyruvate <=> Phosphonoacetaldehyde + L-Alanine (R04152, EC 2.6.1.37). Catalysed by 2-aminoethylphosphonate-pyruvate transaminase: B2G49_15980.
- Globoside <=> alpha-D-Galactosyl-(1->4)-beta-D-galactosyl-(1->4)-beta-D-glucosyl-(1<->1)-ceramide. alpha-D-Galactosyl-(1->4)-beta-D-galactosyl-(1->4)-beta-D-glucosyl-(1<->1)-ceramide + N-Acetyl-D-galactosamine <=> Globoside + H2O (R04184, EC 3.2.1.52). Catalysed by hexosaminidase: B2G49_03225.
- (2S,3S)-3-Hydroxy-2-methylbutanoyl-CoA <=> 2-Methylacetoacetyl-CoA. (2S,3S)-3-Hydroxy-2-methylbutanoyl-CoA + NAD+ <=> 2-Methylacetoacetyl-CoA + NADH + H+ (R04203, EC 1.1.1.35). Catalysed by 3-hydroxyacyl-CoA dehydrogenase / enoyl-CoA hydratase / 3-hydroxybutyryl-CoA epimerase / enoyl-CoA isomerase: B2G49_09960.
- (2S,3S)-3-Hydroxy-2-methylbutanoyl-CoA <=> 2-Methylbut-2-enoyl-CoA. (2S,3S)-3-Hydroxy-2-methylbutanoyl-CoA <=> 2-Methylbut-2-enoyl-CoA + H2O (R04204, EC 4.2.1.17). Catalysed by enoyl-CoA hydratase: B2G49_16845; 3-hydroxyacyl-CoA dehydrogenase / enoyl-CoA hydratase / 3-hydroxybutyryl-CoA epimerase / enoyl-CoA isomerase: B2G49_09960.
- 2-Methylbut-2-enoyl-CoA <=> (S)-2-Methylbutanoyl-CoA. (S)-2-Methylbutanoyl-CoA + Acceptor <=> 2-Methylbut-2-enoyl-CoA + Reduced acceptor (R03172, EC 1.3.8.7). Catalysed by acyl-CoA dehydrogenase: B2G49_10490, B2G49_20295.
- 4-Hydroxyphenylethanol <=> 4-Hydroxyphenylacetaldehyde. 4-Hydroxyphenylethanol + NAD+ <=> 4-Hydroxyphenylacetaldehyde + NADH + H+ (R04304, EC 1.1.1.90). Catalysed by aryl-alcohol dehydrogenase: B2G49_18260.
- trans-3-Hydroxy-L-proline <=> 1-Pyrroline-2-carboxylate. trans-3-Hydroxy-L-proline <=> 1-Pyrroline-2-carboxylate + H2O (R04374, EC 4.2.1.77). Catalysed by trans-L-3-hydroxyproline dehydratase: B2G49_11840.
- N-Acetyl-D-galactosaminyl-(N-acetylneuraminyl)-D-galactosyl-D-glucosylceramide <=> GM3. N-Acetyl-D-galactosaminyl-(N-acetylneuraminyl)-D-galactosyl-D-glucosylceramide + H2O <=> GM3 + N-Acetyl-D-galactosamine (R04586, EC 3.2.1.52). Catalysed by hexosaminidase: B2G49_03225.
- 3-(3-Hydroxyphenyl)propanoic acid <=> 3-(2,3-Dihydroxyphenyl)propanoate. 3-(3-Hydroxyphenyl)propanoic acid + Oxygen + NADH + H+ <=> 3-(2,3-Dihydroxyphenyl)propanoate + H2O + NAD+ (R06786, EC 1.14.13.127). Catalysed by 3-(3-hydroxy-phenyl)propionate hydroxylase: B2G49_16930.
- 5-Hydroxyindoleacetaldehyde <=> 5-Hydroxyindoleacetate. 5-Hydroxyindoleacetaldehyde + NAD+ + H2O <=> 5-Hydroxyindoleacetate + H+ + NADH (R04903, EC 1.2.1.3). Catalysed by aldehyde dehydrogenase (NAD+): B2G49_15590, B2G49_15635, B2G49_18605.
- 5-Hydroxykynurenamine <=> 4,6-Dihydroxyquinoline. 5-Hydroxykynurenamine + H2O + Oxygen <=> 4,6-Dihydroxyquinoline + Ammonia + Hydrogen peroxide + H2O (R04908, EC 1.4.3.4). Catalysed by monoamine oxidase: B2G49_01120.
- L-Selenocystathionine <=> Selenohomocysteine. L-Selenocystathionine + H2O <=> Selenohomocysteine + Ammonia + Pyruvate (R04941, EC 4.4.1.13). Catalysed by cysteine-S-conjugate beta-lyase: B2G49_14435.
- Selenohomocysteine <=> L-Selenomethionine. Selenohomocysteine + 5-Methyltetrahydropteroyltri-L-glutamate <=> L-Selenomethionine + Tetrahydropteroyltri-L-glutamate (R09365, EC 2.1.1.13, 2.1.1.14). Catalysed by 5-methyltetrahydrofolate--homocysteine methyltransferase: B2G49_07300; 5-methyltetrahydropteroyltriglutamate--homocysteine methyltransferase: B2G49_21770.
- L-Selenomethionine <=> Selenomethionyl-tRNA(Met). ATP + L-Selenomethionine + tRNA(Met) <=> AMP + Diphosphate + Selenomethionyl-tRNA(Met) (R04773, EC 6.1.1.10). Catalysed by methionyl-tRNA synthetase: metG (B2G49_06740).
- GA2 <=> Lactosylceramide. GA2 + H2O <=> Lactosylceramide + N-Acetyl-D-galactosamine (R03492, EC 3.2.1.52). Catalysed by hexosaminidase: B2G49_03225.
- Guanosine 3'-phosphate <=> Guanosine. Guanosine 3'-phosphate + H2O <=> Guanosine + Orthophosphate (R02148, EC 3.1.3.6). Catalysed by 5'/3'-nucleotidase: B2G49_12525.
- Ethanol <=> Acetaldehyde. Ethanol + 2 Ferricytochrome c <=> 2 Ferrocytochrome c + Acetaldehyde + 2 H+ (R05198, EC 1.1.2.8). Catalysed by alcohol dehydrogenase (cytochrome c): B2G49_16185.
- trans-3-Chloroacrylic acid <=> trans-3-Chloroallyl aldehyde. trans-3-Chloroallyl aldehyde + H2O <=> trans-3-Chloroacrylic acid + 2 H+ (R05237, EC 1.2.1.3). Catalysed by aldehyde dehydrogenase (NAD+): B2G49_15590, B2G49_15635, B2G49_18605.
- trans-3-Chloroallyl aldehyde <=> trans-3-Chloro-2-propene-1-ol. trans-3-Chloro-2-propene-1-ol + NAD+ <=> trans-3-Chloroallyl aldehyde + NADH + H+ (R05233, EC 1.1.1.1). Catalysed by alcohol dehydrogenase: B2G49_18730; S-(hydroxymethyl)glutathione dehydrogenase / alcohol dehydrogenase: B2G49_00945, B2G49_12380; alcohol dehydrogenase, propanol-preferring: B2G49_00630.
- cis-3-Chloroacrylic acid <=> cis-3-Chloroallyl aldehyde. cis-3-Chloroallyl aldehyde + H2O <=> cis-3-Chloroacrylic acid + 2 H+ (R05238, EC 1.2.1.3). Catalysed by aldehyde dehydrogenase (NAD+): B2G49_15590, B2G49_15635, B2G49_18605.
- cis-3-Chloroallyl aldehyde <=> cis-3-Chloro-2-propene-1-ol. cis-3-Chloro-2-propene-1-ol + NAD+ <=> cis-3-Chloroallyl aldehyde + NADH + H+ (R05234, EC 1.1.1.1). Catalysed by alcohol dehydrogenase: B2G49_18730; S-(hydroxymethyl)glutathione dehydrogenase / alcohol dehydrogenase: B2G49_00945, B2G49_12380; alcohol dehydrogenase, propanol-preferring: B2G49_00630.
- Chloroacetic acid <=> Chloroacetaldehyde. Chloroacetaldehyde + NAD+ + H2O <=> Chloroacetic acid + NADH + H+ (R05286, EC 1.2.1.3). Catalysed by aldehyde dehydrogenase (NAD+): B2G49_15590, B2G49_15635, B2G49_18605.
- Chloroacetaldehyde <=> 2-Chloroethanol. 2-Chloroethanol + 2 Ferricytochrome c <=> Chloroacetaldehyde + 2 Ferrocytochrome c + 2 H+ (R05285, EC 1.1.2.8). Catalysed by alcohol dehydrogenase (cytochrome c): B2G49_16185.
- Chloroacetic acid <=> Glycolate. Chloroacetic acid + H2O <=> Glycolate + Hydrochloric acid (R05287, EC 3.8.1.2). Catalysed by 2-haloacid dehalogenase: B2G49_11585.
- Cobalt-precorrin 3 <=> Cobalt-precorrin 4. Cobalt-precorrin 3 + S-Adenosyl-L-methionine <=> Cobalt-precorrin 4 + S-Adenosyl-L-homocysteine (R05809, EC 2.1.1.131). Catalysed by precorrin-3B C17-methyltransferase / cobalt-factor III methyltransferase: B2G49_09360.
- L-Allothreonine <=> Glycine. L-Allothreonine <=> Glycine + Acetaldehyde (R06171, EC 4.1.2.48). Catalysed by threonine aldolase: B2G49_01550, B2G49_11270.
- (R,R)-Tartaric acid <=> 2-Hydroxy-3-oxosuccinate. (R,R)-Tartaric acid + NAD+ <=> 2-Hydroxy-3-oxosuccinate + NADH + H+ (R06180, EC 1.1.1.93). Catalysed by tartrate dehydrogenase/decarboxylase / D-malate dehydrogenase: B2G49_11320.
- 1-(1-Alkenyl)-sn-glycero-3-phosphoethanolamine <=> O-1-Alk-1-enyl-2-acyl-sn-glycero-3-phosphoethanolamine. O-1-Alk-1-enyl-2-acyl-sn-glycero-3-phosphoethanolamine + H2O <=> 1-(1-Alkenyl)-sn-glycero-3-phosphoethanolamine + Carboxylate (R07379, EC 3.1.1.4). Catalysed by phospholipase A1/A2: B2G49_03945.
- 2-Fluorobenzoate <=> 2-Fluorocyclohexadiene-cis,cis-1,2-diol-1-carboxylate. 2-Fluorobenzoate + NADH + H+ + Oxygen <=> 2-Fluorocyclohexadiene-cis,cis-1,2-diol-1-carboxylate + NAD+ (R08100, EC 1.14.12.10). Catalysed by benzoate/toluate 1,2-dioxygenase subunit alpha: B2G49_18155; benzoate/toluate 1,2-dioxygenase subunit beta: B2G49_18150.
- 3-Fluorobenzoate <=> 5-Fluorocyclohexadiene-cis,cis-1,2-diol-1-carboxylate. 3-Fluorobenzoate + NADH + H+ + Oxygen <=> 5-Fluorocyclohexadiene-cis,cis-1,2-diol-1-carboxylate + NAD+ (R08109, EC 1.14.12.10). Catalysed by benzoate/toluate 1,2-dioxygenase subunit alpha: B2G49_18155; benzoate/toluate 1,2-dioxygenase subunit beta: B2G49_18150.
- 5-Fluorocyclohexadiene-cis,cis-1,2-diol-1-carboxylate <=> 4-Fluorocatechol. 5-Fluorocyclohexadiene-cis,cis-1,2-diol-1-carboxylate + NAD+ <=> 4-Fluorocatechol + NADH + CO2 + H+ (R08112, EC 1.3.1.25). Catalysed by dihydroxycyclohexadiene carboxylate dehydrogenase: benD.
- 4-Fluorocatechol <=> 3-Fluoro-cis,cis-muconate. 4-Fluorocatechol + Oxygen <=> 3-Fluoro-cis,cis-muconate (R08115, EC 1.13.11.1). Catalysed by catechol 1,2-dioxygenase: B2G49_18130, B2G49_18160.
- 3-Fluoro-cis,cis-muconate <=> 4-Fluoromuconolactone (R08116, EC 5.5.1.1). Catalysed by muconate cycloisomerase: B2G49_18170.
- 4-Fluorobenzoate <=> 4-Fluorocyclohexadiene-cis,cis-1,2-diol-1-carboxylate. 4-Fluorobenzoate + NADH + H+ + Oxygen <=> 4-Fluorocyclohexadiene-cis,cis-1,2-diol-1-carboxylate + NAD+ (R08110, EC 1.14.12.10). Catalysed by benzoate/toluate 1,2-dioxygenase subunit alpha: B2G49_18155; benzoate/toluate 1,2-dioxygenase subunit beta: B2G49_18150.
- 4-Fluorocyclohexadiene-cis,cis-1,2-diol-1-carboxylate <=> 4-Fluorocatechol. 4-Fluorocyclohexadiene-cis,cis-1,2-diol-1-carboxylate + NAD+ <=> 4-Fluorocatechol + NADH + CO2 + H+ (R08113, EC 1.3.1.25). Catalysed by dihydroxycyclohexadiene carboxylate dehydrogenase: benD.
- 1D-chiro-Inositol <=> 1-Keto-D-chiro-inositol. 1D-chiro-Inositol + NAD+ <=> 1-Keto-D-chiro-inositol + NADH + H+ (R09951, EC 1.1.1.369). Catalysed by myo-inositol 2-dehydrogenase / D-chiro-inositol 1-dehydrogenase: B2G49_15950.
- 2-Dehydro-3-deoxy-L-fuconate <=> 2,4-Diketo-3-deoxy-L-fuconate. 2-Dehydro-3-deoxy-L-fuconate + NAD+ <=> 2,4-Diketo-3-deoxy-L-fuconate + NADH + H+ (R10690, EC 1.1.1.434). Catalysed by 2-dehydro-3-deoxy-L-fuconate 4-dehydrogenase: B2G49_04705.
- (S)-2-Aminobutanoate <=> 2-Oxobutanoate. (S)-2-Aminobutanoate + 2-Oxoglutarate <=> 2-Oxobutanoate + L-Glutamate (R10991, EC 2.6.1.42). Catalysed by branched-chain amino acid aminotransferase: B2G49_13680.
- (S)-2-Aminobutanoate <=> gamma-L-Glutamyl-L-2-aminobutyrate. ATP + L-Glutamate + (S)-2-Aminobutanoate <=> ADP + Orthophosphate + gamma-L-Glutamyl-L-2-aminobutyrate (R10993, EC 6.3.2.2). Catalysed by glutamate---cysteine ligase: B2G49_10545.
- gamma-L-Glutamyl-L-2-aminobutyrate <=> Ophthalmate. ATP + gamma-L-Glutamyl-L-2-aminobutyrate + Glycine <=> ADP + Orthophosphate + Ophthalmate (R10994, EC 6.3.2.3). Catalysed by glutathione synthase: B2G49_19240.
- Oxamate <=> Oxalate. Oxamate + H2O <=> Oxalate + Ammonia (R11617, EC 3.5.1.126). Catalysed by oxamate amidohydrolase: B2G49_03530.
- H. pylori KDO2-lipid IVA <=> Stearoyl-KDO2-lipid IVA. Octadecanoyl-[acyl-carrier protein] + H. pylori KDO2-lipid IVA <=> Stearoyl-KDO2-lipid IVA + Acyl-carrier protein (R12193, EC 2.3.1.-). Catalysed by Kdo2-lipid IVA lauroyltransferase/acyltransferase: B2G49_02855, B2G49_12495.
- Acyl-[acyl-carrier protein] <=> Acyl phosphate. Acyl-[acyl-carrier protein] + Orthophosphate <=> Acyl phosphate + Acyl-carrier protein (R12240, EC 2.3.1.274). Catalysed by phosphate acyltransferase: B2G49_05465.
- Acyl-[acyl-carrier protein] + Malonyl-[acyl-carrier protein] <=> 3-Oxoacyl-[acyl-carrier protein] + CO2 + Acyl-carrier protein (R02768, EC 2.3.1.179, 2.3.1.41). Catalysed by 3-oxoacyl-[acyl-carrier-protein] synthase I: B2G49_19765; 3-oxoacyl-[acyl-carrier-protein] synthase II: B2G49_00720, B2G49_05485.

[Other genes on the map]
- B2G49_00285: cytochrome-c oxidase, cbb3-type subunit I [K00404; EC 7.1.1.9]
- B2G49_00280: cytochrome-c oxidase, cbb3-type subunit II [K00405]
- B2G49_00270: cytochrome-c oxidase, cbb3-type subunit III [K00406]
- B2G49_00275: cytochrome-c oxidase [K00407]
- B2G49_05215: ubiquinol-cytochrome c reductase iron-sulfur subunit [K00411; EC 7.1.1.8]
- B2G49_05220: cytochrome b [K00412]
- B2G49_05225: cytochrome c1 [K00413]
- B2G49_18905: F0F1 ATP synthase subunit A [K02108]
- B2G49_18885: F0F1 ATP synthase subunit alpha [K02111; EC 7.1.2.2, 7.2.2.1]
- B2G49_18875: F0F1 ATP synthase subunit beta [K02112; EC 7.1.2.2, 7.2.2.1]
- B2G49_07885: cytochrome c oxidase assembly protein [K02258]
- B2G49_07890: cytochrome c oxidase subunit I [K02274; EC 7.1.1.9]
- B2G49_07895: cytochrome c oxidase subunit II [K02275; EC 7.1.1.9]
- B2G49_09770: cytochrome c oxidase subunit II [K02275; EC 7.1.1.9]
- B2G49_07880: cytochrome c oxidase subunit 3 [K02276; EC 7.1.1.9]
- B2G49_19100: lipopolysaccharide heptosyltransferase II [K02843; EC 2.4.99.24]
- B2G49_04150: ligase [K02847; EC 2.4.99.26]
- B2G49_05280: cell division protein [K03587; EC 3.4.16.4]
- B2G49_12370: monofunctional biosynthetic peptidoglycan transglycosylase [K03814; EC 2.4.99.28]
- B2G49_18375: Rieske (2Fe-2S) protein [K03862; EC 1.14.13.82]
- B2G49_04025: FAD-dependent oxidoreductase [K03885; EC 1.6.5.9]
- B2G49_12985: penicillin-binding protein [K05366; EC 2.4.99.28, 3.4.16.4]
- B2G49_08800: penicillin-binding protein 2 [K05515; EC 3.4.16.4]
- B2G49_08780: serine-type D-Ala-D-Ala carboxypeptidase [K07258; EC 3.4.16.4]
- B2G49_20125: D-alanyl-D-alanine carboxypeptidase [K07258; EC 3.4.16.4]
- B2G49_21710: D-alanyl-D-alanine carboxypeptidase/D-alanyl-D-alanine-endopeptidase [K07259; EC 3.4.16.4, 3.4.21.-]
- B2G49_01370: ornithine monooxygenase [K10531; EC 1.14.13.195, 1.14.13.196]
- B2G49_09765: cytochrome c oxidase subunit I [K15408; EC 7.1.1.9]
- B2G49_15235: Crp/Fnr family transcriptional regulator [K16937; EC 1.8.5.2]

The pathway described above: Metabolic pathways - Halomonas sp. 'Soap Lake #7'
KEGG pathway haso01100

[Modules complete in this genome]
- Valine/isoleucine biosynthesis, pyruvate => valine / 2-oxobutanoate => isoleucine (M00019)
- Serine biosynthesis, glycerate-3P => serine (M00020)
- Shikimate pathway, phosphoenolpyruvate + erythrose-4P => chorismate (M00022)
- Tryptophan biosynthesis, chorismate => tryptophan (M00023)
- GABA (gamma-Aminobutyrate) shunt (M00027)
- Riboflavin biosynthesis, plants and bacteria, GTP => riboflavin/FMN/FAD (M00125)
- Fumarate reductase, prokaryotes (M00150)
- Histidine biosynthesis, PRPP => histidine (M00026)
- Ornithine biosynthesis, glutamate => ornithine (M00028)
- Pyrimidine degradation, uracil => beta-alanine, thymine => 3-aminoisobutanoate (M00046)
- De novo purine biosynthesis, PRPP + glutamine => IMP (M00048)
- Adenine ribonucleotide biosynthesis, IMP => ADP,ATP (M00049)
- Guanine ribonucleotide biosynthesis, IMP => GDP,GTP (M00050)
- Pyrimidine ribonucleotide biosynthesis, UMP => UDP/UTP,CDP/CTP (M00052)
- Cytochrome c oxidase, cbb3-type (M00156)
- Ectoine biosynthesis, aspartate => ectoine (M00033)
- Deoxyribonucleotide biosynthesis, ADP/GDP/CDP/UDP => dATP/dGTP/dCTP/dUTP (M00053)
- Leucine degradation, leucine => acetoacetate + acetyl-CoA (M00036)
- beta-Oxidation, acyl-CoA synthesis (M00086)
- GABA biosynthesis, eukaryotes, putrescine => GABA (M00135)
- CMP-KDO biosynthesis, ribulose-5P => CMP-KDO (M00063)
- ADP-LDmanHep biosynthesis, sedoheptulose-7P => ADP-LDmanHep (M00064)
- Histidine degradation, histidine => N-formiminoglutamate => glutamate (M00045)
- Succinate dehydrogenase, prokaryotes (M00149)
- Citrate cycle, first carbon oxidation, oxaloacetate => 2-oxoglutarate (M00010)
- Citrate cycle, second carbon oxidation, 2-oxoglutarate => oxaloacetate (M00011)
- Glyoxylate cycle (M00012)
- Glycolysis, core module involving three-carbon compounds (M00002)
- PRPP biosynthesis, ribose-5P => PRPP (M00005)
- Glycolysis (Embden-Meyerhof pathway), glucose => pyruvate (M00001)
- NAD biosynthesis, aspartate => quinolinate => NAD (M00115)
- Menaquinone biosynthesis, chorismate (+ polyprenyl-PP) => menaquinol (M00116)
- Ubiquinone biosynthesis, prokaryotes, chorismate (+ polyprenyl-PP) => ubiquinol (M00117)
- Glutathione biosynthesis, glutamate => glutathione (M00118)
- Pantothenate biosynthesis, valine/L-aspartate => pantothenate (M00119)
- Pentose phosphate pathway, non-oxidative phase, fructose-6P => ribose-5P (M00007)
- Entner-Doudoroff pathway, glucose-6P => glyceraldehyde-3P + pyruvate (M00008)
- Citrate cycle (TCA cycle, Krebs cycle) (M00009)
- Proline biosynthesis, glutamate => proline (M00015)
- Lysine biosynthesis, succinyl-DAP pathway, aspartate => lysine (M00016)
- Threonine biosynthesis, aspartate => homoserine => threonine (M00018)
- Coenzyme A biosynthesis, pantothenate => CoA (M00120)
- Heme biosynthesis, plants and bacteria, glutamate => heme (M00121)
- Cobalamin biosynthesis, cobyrinate a,c-diamide => cobalamin (M00122)
- Biotin biosynthesis, pimeloyl-ACP/CoA => biotin (M00123)
- Pyridoxal phosphate biosynthesis, erythrose-4P => pyridoxal-P (M00124)
- Cytochrome bc1 complex respiratory unit (M00151)
- Cytochrome c oxidase, prokaryotes (M00155)
- UDP-Glc biosynthesis, Glc => UDP-Glc (M00549)
- Betaine biosynthesis, choline => betaine (M00555)
- Glycine cleavage system (M00621)
- Dissimilatory nitrate reduction, nitrate => ammonia (M00530)
- Benzoate degradation, benzoate => catechol / methylbenzoate => methylcatechol (M00551)
- Nicotinate degradation, nicotinate => fumarate (M00622)
- Catechol ortho-cleavage, catechol => 3-oxoadipate (M00568)
- Isoleucine biosynthesis, threonine => 2-oxobutanoate => isoleucine (M00570)
- F-type ATPase, prokaryotes and chloroplasts (M00157)
- Phosphate acetyltransferase-acetate kinase pathway, acetyl-CoA => acetate (M00579)
- Leucine biosynthesis, 2-oxoisovalerate => 2-oxoisocaproate (M00432)
- Fatty acid biosynthesis, initiation (M00082)
- Fatty acid biosynthesis, elongation (M00083)
- CAM (Crassulacean acid metabolism), dark (M00168)
- Pyruvate oxidation, pyruvate => acetyl-CoA (M00307)
- beta-Oxidation (M00087)
- Phosphatidylcholine (PC) biosynthesis, PE => PC (M00091)
- Phosphatidylethanolamine (PE) biosynthesis, PA => PS => PE (M00093)
- Arginine biosynthesis, ornithine => arginine (M00844)
- Siroheme biosynthesis, glutamyl-tRNA => siroheme (M00846)
- dTDP-L-Rha biosynthesis, Glc-1P => dTDP-L-Rha (M00793)
- Lipoic acid biosynthesis, plants and bacteria, octanoyl-ACP => dihydrolipoyl-E2/H (M00881)
- Molybdenum cofactor biosynthesis, GTP => molybdenum cofactor (M00880)
- Pyrimidine deoxyribonucleotide biosynthesis, UDP => dTTP (M00938)
- Betaine degradation, bacteria, betaine => pyruvate (M00975)
- Proline degradation, proline => glutamate (M00970)
- Guanine ribonucleotide degradation, GMP => Urate (M00959)
- UDP-GlcNAc biosynthesis, prokaryotes, Fru-6P => UDP-GlcNAc (M00909)
- Adenine ribonucleotide degradation, AMP => Urate (M00958)
- Ectoine degradation, ectoine => aspartate (M00919)
- Thiamine salvage pathway, HMP/HET => TMP (M00899)
- UDP-MurNAc biosynthesis, Fru-6P => UDP-MurNAc (M00995)
- UDP-MurNAc biosynthesis, anhMurNAc => UDP-MurNAc (M00996)
- Sulfide oxidation, sulfide => sulfur (M00985)
- Methylcitrate cycle (M00982)

[Related pathways]
- Glycolysis / Gluconeogenesis; Citrate cycle (TCA cycle); Pentose phosphate pathway; Pentose and glucuronate interconversions; Fructose and mannose metabolism; Galactose metabolism; Ascorbate and aldarate metabolism; Fatty acid biosynthesis; Fatty acid degradation; Ubiquinone and other terpenoid-quinone biosynthesis; Oxidative phosphorylation; Arginine biosynthesis; Purine metabolism; Pyrimidine metabolism; Alanine, aspartate and glutamate metabolism; Glycine, serine and threonine metabolism; Monobactam biosynthesis; Cysteine and methionine metabolism; Valine, leucine and isoleucine degradation; Valine, leucine and isoleucine biosynthesis; Lysine biosynthesis; Lysine degradation; Arginine and proline metabolism; Carbapenem biosynthesis; Histidine metabolism; Tyrosine metabolism; Phenylalanine metabolism; Chlorocyclohexane and chlorobenzene degradation; Benzoate degradation; Fluorobenzoate degradation; Tryptophan metabolism; Phenylalanine, tyrosine and tryptophan biosynthesis; Novobiocin biosynthesis; Phenazine biosynthesis; beta-Alanine metabolism; Taurine and hypotaurine metabolism; Phosphonate and phosphinate metabolism; Selenocompound metabolism; Cyanoamino acid metabolism; D-Amino acid metabolism; Glutathione metabolism; Starch and sucrose metabolism; Other glycan degradation; Amino sugar and nucleotide sugar metabolism; Streptomycin biosynthesis; Polyketide sugar unit biosynthesis; Acarbose and validamycin biosynthesis; Lipopolysaccharide biosynthesis; O-Antigen nucleotide sugar biosynthesis; Exopolysaccharide biosynthesis; Peptidoglycan biosynthesis; Teichoic acid biosynthesis; Glycerolipid metabolism; Inositol phosphate metabolism; Glycerophospholipid metabolism; Ether lipid metabolism; alpha-Linolenic acid metabolism; Sphingolipid metabolism; Pyruvate metabolism; Dioxin degradation; Xylene degradation; Toluene degradation; Polycyclic aromatic hydrocarbon degradation; Chloroalkane and chloroalkene degradation; Naphthalene degradation; Aminobenzoate degradation; Glyoxylate and dicarboxylate metabolism; Nitrotoluene degradation; Propanoate metabolism; Styrene degradation; Butanoate metabolism; C5-Branched dibasic acid metabolism; One carbon pool by folate; Methane metabolism; Carbon fixation by Calvin cycle; Other carbon fixation pathways; Thiamine metabolism; Riboflavin metabolism; Vitamin B6 metabolism; Nicotinate and nicotinamide metabolism; Pantothenate and CoA biosynthesis; Biotin metabolism; Lipoic acid metabolism; Folate biosynthesis; Porphyrin metabolism; Terpenoid backbone biosynthesis; Pinene, camphor and geraniol degradation; Nitrogen metabolism; Sulfur metabolism; Caprolactam degradation; Biosynthesis of various plant secondary metabolites; Biosynthesis of unsaturated fatty acids
